Gut microbiome atlas model msp_0151: Purine metabolism
Organism: Butyricimonas synergistica 2 (metagenomic species pangenome msp_0151)
56 reactions.
The model file names no subsystems; reactions are grouped by the subsystem or pathway that their identifiers have in BiGG, VMH, KEGG or MetaCyc, so a group may be only a fragment of its pathway.

reaction | equation | compartment | EC | gene rule | PMID
rxn00062: ATP phosphohydrolase (protein-secreting) | H2O + ATP → ADP + Phosphate + H+ | cytosol | 3.6.1.3, 3.6.1.5, 3.6.1.8, 3.6.1.15, 3.6.3.1, 3.6.3.2, 3.6.3.3, 3.6.3.4, 3.6.3.5, 3.6.3.6, 3.6.3.7, 3.6.3.8, 3.6.3.9, 3.6.3.10, 3.6.3.11, 3.6.3.12, 3.6.3.14, 3.6.3.15, 3.6.3.16, 3.6.3.17, 3.6.3.18, 3.6.3.19, 3.6.3.20, 3.6.3.21, 3.6.3.22, 3.6.3.23, 3.6.3.24, 3.6.3.25, 3.6.3.26, 3.6.3.27, 3.6.3.28, 3.6.3.29, 3.6.3.30, 3.6.3.31, 3.6.3.32, 3.6.3.33, 3.6.3.34, 3.6.3.35, 3.6.3.36, 3.6.3.37, 3.6.3.38, 3.6.3.39, 3.6.3.40, 3.6.3.41, 3.6.3.42, 3.6.3.43, 3.6.3.44, 3.6.3.46, 3.6.3.47, 3.6.3.48, 3.6.3.49, 3.6.3.50, 3.6.3.51, 3.6.3.52, 3.6.3.53, 3.6.4.1, 3.6.4.2, 3.6.4.3, 3.6.4.4, 3.6.4.5, 3.6.4.6, 3.6.4.7, 3.6.4.8, 3.6.4.9, 3.6.4.10, 3.6.4.11, 3.6.1.- | - | -
rxn00063: ATP pyrophosphohydrolase | H2O + ATP → PPi + AMP | cytosol | 3.6.1.8 | - | -
rxn00065: ATP pyrophosphate-lyase (cyclizing) | ATP → PPi + cAMP | cytosol | 4.6.1.1 | - | -
rxn00097: ATP:AMP phosphotransferase | ATP + AMP ⇌ 2 ADP | cytosol | 2.7.4.3 | - | -
rxn00114: ATP:carbamate phosphotransferase | ATP + CO2 + NH3 ⇌ ADP + H+ + Carbamoylphosphate | cytosol | 2.7.2.2 | - | -
rxn00131: AMP phosphoribohydrolase | H2O + AMP ⇌ ribose-5-phosphate + Adenine | cytosol | 3.2.2.4 | - | -
rxn00139: AMP:pyrophosphate phosphoribosyltransferase | PRPP + Adenine → PPi + AMP | cytosol | 2.4.2.7, 2.4.2.8 | - | -
rxn00926: Adenine aminohydrolase | H2O + H+ + Adenine → NH3 + HYXN | cytosol | 3.5.4.2 | - | -
rxn00836: IMP:pyrophosphate phosphoribosyltransferase | PRPP + HYXN → PPi + IMP | cytosol | 2.4.2.8 | - | -
rxn00831: Inosine 5'-monophosphate phosphohydrolase | H2O + IMP → Phosphate + H+ + Inosine | cytosol | 3.1.3.5, 3.1.3.5 | - | -
rxn01358: inosine:orthophosphate ribosyltransferase | Phosphate + H+ + Inosine ⇌ HYXN + Ribose 1-phosphate | cytosol | 2.4.2.1, 2.4.2.15 | - | -
rxn01985: Deoxyinosine:orthophosphate ribosyltransferase | Phosphate + H+ + Deoxyinosine ⇌ HYXN + deoxyribose-1-phosphate | cytosol | 2.4.2.1, 2.4.2.4 | - | -
rxn01446: Deoxyguanosine:orthophosphate ribosyltransferase | Phosphate + H+ + Deoxyguanosine ⇌ Guanine + deoxyribose-1-phosphate | cytosol | 2.4.2.1, 2.4.2.4 | - | -
rxn00915: GMP:pyrophosphate phosphoribosyltransferase | PRPP + Guanine → PPi + GMP | cytosol | 2.4.2.7, 2.4.2.8, 2.4.2.22 | - | -
rxn00239: ATP:(d)GMP phosphotransferase | ATP + GMP ⇌ ADP + GDP | cytosol | 2.7.4.8 | - | -
rxn00913: Guanosine 5'-monophosphate phosphohydrolase | H2O + GMP → Phosphate + H+ + Guanosine | cytosol | 3.1.3.5, 3.1.3.5 | - | -
rxn01548: guanosine:orthophosphate ribosyltransferase | Phosphate + H+ + Guanosine ⇌ Guanine + Ribose 1-phosphate | cytosol | 2.4.2.1, 2.4.2.15 | - | -
rxn01138: Adenosine:orthophosphate ribosyltransferase | Phosphate + H+ + Adenosine ⇌ Adenine + Ribose 1-phosphate | cytosol | 2.4.2.1 | - | -
rxn01859: Deoxyadenosine:orthophosphate ribosyltransferase | Phosphate + H+ + Deoxyadenosine ⇌ Adenine + deoxyribose-1-phosphate | cytosol | 2.4.2.1, 2.4.2.4 | - | -
rxn01649: Xanthosine:orthophosphate ribosyltransferase | Phosphate + H+ + Xanthosine ⇌ XAN + Ribose 1-phosphate | cytosol | 2.4.2.1 | - | -
rxn01544: XMP:pyrophosphate phosphoribosyltransferase | PRPP + XAN → PPi + XMP | cytosol | 2.4.2.22, 2.4.2.8 | - | -
rxn00834: IMP:NAD+ oxidoreductase | H2O + NAD + IMP ⇌ NADH + H+ + XMP | cytosol | 1.1.1.205 | - | -
rxn00916: Xanthosine-5'-phosphate:ammonia ligase (AMP-forming) | ATP + NH3 + XMP ⇌ PPi + AMP + H+ + GMP | cytosol | 6.3.4.1, 6.3.5.2 | - | -
rxn00917: Xanthosine-5'-phosphate:L-glutamine amido-ligase (AMP-forming) | H2O + ATP + L-Glutamine + XMP → PPi + AMP + L-Glutamate + H+ + GMP | cytosol | 6.3.5.2 | - | -
rxn01961: Xanthosine 5'-phosphate phosphohydrolase | H2O + XMP → Phosphate + H+ + Xanthosine | cytosol | 3.1.3.5, 3.1.3.5 | - | -
rxn00838: IMP:L-aspartate ligase (GDP-forming) | GTP + L-Aspartate + IMP ⇌ Phosphate + GDP + 2 H+ + Adenylosuccinate | cytosol | 6.3.4.4 | - | -
rxn00800: N6-(1,2-Dicarboxyethyl)AMP AMP-lyase | Adenylosuccinate ⇌ AMP + Fumarate | cytosol | 4.3.2.2 | - | -
rxn03136: 1-(5'-Phosphoribosyl)-5-amino-4-(N-succinocarboxamide)-imidazole | SAICAR ⇌ Fumarate + AICAR | cytosol | 4.3.2.2 | - | -
rxn00132: Adenosine 5'-monophosphate phosphohydrolase | H2O + AMP → Phosphate + H+ + Adenosine | cytosol | 3.1.3.5, 3.1.3.5 | - | -
rxn00242: Guanosine-3',5'-bis(diphosphate) 3'-pyrophosphohydrolase | H2O + Guanosine 3',5'-bis(diphosphate) → PPi + GDP | cytosol | 3.1.7.2 | - | -
rxn00301: Guanosine 5'-triphosphate pyrophosphohydrolase | H2O + GTP → PPi + GMP | cytosol | 3.6.1.8, 3.6.1.19 | - | -
rxn00303: ATP:GTP 3'-pyrophosphotransferase | ATP + GTP → AMP + Guanosine 5'-triphosphate,3'-diphosphate | cytosol | 2.7.6.5 | - | -
rxn00304: GTP:pyruvate O2-phosphotransferase | GDP + Phosphoenolpyruvate → Pyruvate + GTP | cytosol | 2.7.1.40 | - | -
rxn00307: GTP pyrophosphate-lyase (cyclizing) | GTP → PPi + cGMP | cytosol | 4.6.1.1, 4.6.1.2 | - | -
rxn00359: 3'-Phosphoadenylylsulfate nucleotidohydrolase | H2O + 3-phosphoadenylylsulfate → Adenosine 3-5-bisphosphate + Sulfate + H+ | cytosol | 3.6.1.9, 3.6.2.2 | - | -
rxn00514: Inosine 5'-triphosphate pyrophosphohydrolase | H2O + ITP → PPi + IMP | cytosol | 3.6.1.8, 3.6.1.19 | - | -
rxn00790: 5-Phosphoribosylamine:pyrophosphate phosphoribosyltransferase | H2O + L-Glutamine + PRPP → PPi + L-Glutamate + 5-Phosphoribosylamine | cytosol | 2.4.2.14 | - | -
rxn02895: 5-Phospho-D-ribosylamine:glycine ligase (ADP-forming) | ATP + Glycine + 5-Phosphoribosylamine → ADP + Phosphate + H+ + GAR | cytosol | 6.3.4.13 | - | -
rxn03004: 10-Formyltetrahydrofolate:5'-phosphoribosylglycinamide | 10-Formyltetrahydrofolate + GAR → H+ + Tetrahydrofolate + N-Formyl-GAR | cytosol | 2.1.2.2 | - | -
rxn03084: 5'-Phosphoribosylformylglycinamide:L-glutamine amido-ligase | H2O + ATP + L-Glutamine + N-Formyl-GAR → ADP + Phosphate + L-Glutamate + H+ + 5'-Phosphoribosylformylglycinamidine | cytosol | 6.3.5.3 | - | -
rxn02937: 2-(Formamido)-N1-(5-phosphoribosyl)acetamidine cyclo-ligase | ATP + 5'-Phosphoribosylformylglycinamidine ⇌ ADP + Phosphate + H+ + AIR | cytosol | 6.3.3.1 | - | -
rxn01962: XTP pyrophosphohydrolase | H2O + XTP → PPi + XMP | cytosol | 3.6.1.19 | - | -
rxn02518: 2'-Deoxyinosine-5'-triphosphate pyrophosphohydrolase | H2O + dITP → PPi + dIMP | cytosol | 3.6.1.19 | - | -
rxn02521: 2',3'-Cyclic AMP 3'-nucleotidohydrolase | H2O + 2',3'-Cyclic AMP → 3'-AMP | cytosol | 3.1.4.16 | - | -
rxn01139: 3'-Adenosine monophosphate phosphohydrolase | H2O + 3'-AMP → Phosphate + H+ + Adenosine | cytosol | 3.1.3.6 | - | -
rxn03147: 1-(5-Phosphoribosyl)-5-amino-4-carboxyimidazole:L-aspartate ligase | ATP + L-Aspartate + 5'-Phosphoribosyl-4-carboxy-5-aminoimidazole → ADP + Phosphate + 2 H+ + SAICAR | cytosol | 6.3.2.6 | - | -
rxn03483: 2',3'-Cyclic GMP 3'-nucleotidohydrolase | H2O + 2',3'-Cyclic GMP → Gp | cytosol | 3.1.4.16 | - | -
rxn01549: Guanosine 3'-phosphate phosphohydrolase | H2O + Gp → Phosphate + H+ + Guanosine | cytosol | 3.1.3.6 | - | -
rxn04456 | H+ + 5-Hydroxy-2-oxo-4-ureido-2,5-dihydro-1H-imidazole-5-carboxylate → CO2 + Allantoin | cytosol | 4.1.1.- | - | -
rxn05233: Ribonucleotide reductase: GDP | GDP + trdrd → H2O + dGDP + trdox | cytosol | 1.17.4.1 | - | -
rxn01354: dATP:pyruvate O2-phosphotransferase | Phosphoenolpyruvate + dGDP → Pyruvate + dGTP | cytosol | 2.7.1.40 | - | -
rxn01351: 2'-Deoxyguanosine 5'-triphosphate pyrophosphohydrolase | H2O + dGTP → PPi + dGMP | cytosol | 3.6.1.19 | - | -
rxn01445: 2'-Deoxyguanosine 5'-monophosphate phosphohydrolase | H2O + dGMP → Phosphate + H+ + Deoxyguanosine | cytosol | 3.1.3.5, 3.1.3.5 | - | -
rxn01352: dGTP triphosphohydrolase | H+ + Deoxyguanosine + Triphosphate → H2O + dGTP | cytosol | 3.1.5.1 | - | -
rxn01509: ATP:(d)GMP phosphotransferase | ATP + dGMP ⇌ ADP + dGDP | cytosol | 2.7.4.12, 2.7.4.8 | - | -
rxn05234: Ribonucleotide reductase: GTP | GTP + trdrd → H2O + dGTP + trdox | cytosol | 1.17.4.2 | - | -